allantoin degradation to ureidoglycolate I (urea producing) in Lachnobacterium bovis NK4B19
Subsystem of Lachnobacterium_bovis_NK4B19_[LacbovNK4B19_FD]-draft (thh32/MiMiC2), a genome-scale metabolic model of Lachnobacterium bovis NK4B19. It holds 3 reactions and 1 gene.

1. Allantoin amidohydrolase, EC 3.5.2.5
   H2O + Allantoin => Allantoate  (cytosol)
   Genes: scaffold00002_100660_99386

2. Allantoin amidohydrolase, EC 3.5.2.5
   H2O + (R)-Allantoin => Allantoate  (cytosol)
   Genes: scaffold00002_100660_99386

3. (S)(+)-Allantoin amidohydrolase, EC 3.5.2.5
   H2O + (S)-(+)-allantoin => Allantoate  (cytosol)
   Genes: scaffold00002_100660_99386